Pathway: 2-Oxocarboxylic acid metabolism - Anthonomus grandis grandis (boll weevil)
KEGG pathway agrg01210
Organism: Anthonomus grandis grandis (boll weevil) (Eukaryotes > Animals > Insects > Coleoptera)
Genes are placed on KEGG's reference pathway by orthology. The organism may not use every step.
Only part of this genome's gene assignments is listed here.
Class: Pathway map

2-Oxocarboxylic acids, also called 2-oxo acids and alpha-keto acids, are the most elementary set of metabolites that includes pyruvate (2-oxopropanoate), 2-oxobutanoate, oxaloacetate (2-oxosuccinate) and 2-oxoglutarate. This diagram illustrates the architecture of chain extension and modification reaction modules for 2-oxocarboxylic acids. The chain extension module RM001 is a tricarboxylic pathway where acetyl-CoA derived carbon is used to extend the chain length by one. The chain modification modules RM002 (including RM032) and RM033, together with a reductive amination step (RC00006 or RC00036), generate basic and branched-chain amino acids, respectively. The modification module RM030 is used in the biosynthesis of glucosinolates, a class of plant secondary metabolites, for conversion to oxime followed by addition of thio-glucose moiety. Furthermore, the chain extension from 2-oxoadipate to 2-oxosuberate is followed by coenzyme B biosynthesis in methonogenic archaea.

## Citrate cycle, first carbon oxidation, oxaloacetate => 2-oxoglutarate (module M00010, complete in this genome)
1. Oxaloacetate + Acetyl-CoA => Citrate. Citrate + CoA <=> Acetyl-CoA + H2O + Oxaloacetate (R00351, EC 2.3.3.1). Catalysed by citrate synthase: kdn (126743829).
2. Citrate => Isocitrate. Citrate <=> cis-Aconitate + H2O (R01325, EC 4.2.1.3). Catalysed by aconitate hydratase: 126737139, 126744836. Then: Isocitrate <=> cis-Aconitate + H2O (R01900, EC 4.2.1.3). Catalysed by aconitate hydratase: 126737139, 126744836. Alternatively: Citrate <=> Isocitrate (R01324, EC 4.2.1.3). Catalysed by aconitate hydratase: 126737139, 126744836.
3. Isocitrate => 2-Oxoglutarate. Isocitrate + NADP+ <=> Oxalosuccinate + NADPH + H+ (R01899, EC 1.1.1.42). Catalysed by isocitrate dehydrogenase: Idh (126742095), 126745753. Then: Oxalosuccinate <=> 2-Oxoglutarate + CO2 (R00268, EC 1.1.1.42). Catalysed by isocitrate dehydrogenase: Idh, 126745753. Alternatively: Isocitrate + NADP+ <=> 2-Oxoglutarate + CO2 + NADPH + H+ (R00267, EC 1.1.1.42). Catalysed by isocitrate dehydrogenase: Idh, 126745753. Alternatively: Isocitrate + NAD+ <=> 2-Oxoglutarate + CO2 + NADH + H+ (R00709, EC 1.1.1.41). Catalysed by isocitrate dehydrogenase (NAD+): Idh3a (126733905), 126745050, 126745243, Idh3b (126746041), Idh3g (126748728).

## Further reactions
  3-Methyl-2-oxobutanoic acid <=> L-Valine. L-Valine + 2-Oxoglutarate <=> 3-Methyl-2-oxobutanoic acid + L-Glutamate (R01214, EC 2.6.1.42). Catalysed by branched-chain amino acid aminotransferase: Bcat (126734609).
  (S)-3-Methyl-2-oxopentanoic acid <=> L-Isoleucine. L-Isoleucine + 2-Oxoglutarate <=> (S)-3-Methyl-2-oxopentanoic acid + L-Glutamate (R02199, EC 2.6.1.42). Catalysed by branched-chain amino acid aminotransferase: Bcat.
  N-Acetylornithine => L-Ornithine. N-Acetylornithine + H2O <=> Acetate + L-Ornithine (R00669, EC 3.5.1.14). Catalysed by aminoacylase: 126742497.
  2-Oxoglutarate <=> L-Glutamate. L-Alanine + 2-Oxoglutarate <=> Pyruvate + L-Glutamate (R00258, EC 2.6.1.2). Catalysed by alanine transaminase: 126739379.
  Links 2-Oxoglutarate + L-Phenylalanine and L-Glutamate + Phenylpyruvate. L-Phenylalanine + 2-Oxoglutarate <=> Phenylpyruvate + L-Glutamate (R00694, EC 2.6.1.1). Catalysed by aspartate aminotransferase, cytoplasmic: Got1 (126743926); aspartate aminotransferase, mitochondrial: Got2 (126745800), 126749414, 126750387.
  Links 2-Oxoglutarate + L-Tyrosine and L-Glutamate + 3-(4-Hydroxyphenyl)pyruvate. L-Tyrosine + 2-Oxoglutarate <=> 3-(4-Hydroxyphenyl)pyruvate + L-Glutamate (R00734, EC 2.6.1.1). Catalysed by aspartate aminotransferase, cytoplasmic: Got1; aspartate aminotransferase, mitochondrial: Got2, 126749414, 126750387.
  2-Oxoglutarate => Succinyl-CoA. 2-Oxoglutarate + CoA + NAD+ <=> Succinyl-CoA + CO2 + NADH + H+ (R08549, EC 1.2.1.105). Catalysed by 2-oxoglutarate dehydrogenase E1 component: Nc73EF (126743534), 126745678; dihydrolipoyl dehydrogenase: 126736058; 2-oxoglutarate dehydrogenase E2 component (dihydrolipoamide succinyltransferase): 126736008.
  2-Oxoadipate => Glutaryl-CoA. 2-Oxoadipate + CoA + NAD+ <=> Glutaryl-CoA + CO2 + NADH + H+ (R01933, EC 1.2.1.-). Catalysed by dihydrolipoyl dehydrogenase: 126736058; 2-oxoglutarate dehydrogenase E2 component (dihydrolipoamide succinyltransferase): 126736008; 2-oxoadipate dehydrogenase E1 component: 126734547.
  2-Oxoadipate <=> L-2-Aminoadipate. L-2-Aminoadipate + 2-Oxoglutarate <=> 2-Oxoadipate + L-Glutamate (R01939, EC 2.6.1.39). Catalysed by kynurenine/2-aminoadipate aminotransferase: 126744793.
  Pyruvate => Acetyl-CoA. Pyruvate + CoA + NAD+ <=> Acetyl-CoA + CO2 + NADH + H+ (R00209, EC 1.2.1.104). Catalysed by pyruvate dehydrogenase E1 component subunit alpha: 126735505, 126747517, 126747519; pyruvate dehydrogenase E1 component subunit beta: Pdhb (126737584); dihydrolipoyl dehydrogenase: 126736058; pyruvate dehydrogenase E2 component (dihydrolipoyllysine-residue acetyltransferase): muc (126738063).
  3-Methyl-2-oxobutanoic acid => 2-Methylpropanoyl-CoA. 3-Methyl-2-oxobutanoic acid + CoA + NAD+ <=> 2-Methylpropanoyl-CoA + CO2 + NADH + H+ (R01210, EC 1.2.1.25). Catalysed by 2-oxoisovalerate dehydrogenase E1 component subunit alpha: BckdhA (126746012); 2-oxoisovalerate dehydrogenase E1 component subunit beta: BckdhB (126741946); dihydrolipoyl dehydrogenase: 126736058; 2-oxoisovalerate dehydrogenase E2 component (dihydrolipoyl transacylase): Dbct (126748783).
  2-Oxobutanoate <=> (S)-2-Aminobutanoate. (S)-2-Aminobutanoate + 2-Oxoglutarate <=> 2-Oxobutanoate + L-Glutamate (R10991, EC 2.6.1.42). Catalysed by branched-chain amino acid aminotransferase: Bcat.
  2-Oxobutanoate <=> (S)-2-Aminobutanoate. L-Alanine + 2-Oxobutanoate <=> Pyruvate + (S)-2-Aminobutanoate (R10992, EC 2.6.1.44). Catalysed by alanine-glyoxylate transaminase / (R)-3-amino-2-methylpropionate-pyruvate transaminase: 126735200.
  (S)-3-Methyl-2-oxopentanoic acid => (S)-2-Methylbutanoyl-CoA. (S)-3-Methyl-2-oxopentanoic acid + CoA + NAD+ <=> (S)-2-Methylbutanoyl-CoA + CO2 + NADH + H+ (R03171, EC 1.2.1.25). Catalysed by 2-oxoisovalerate dehydrogenase E1 component subunit alpha: BckdhA; 2-oxoisovalerate dehydrogenase E1 component subunit beta: BckdhB; dihydrolipoyl dehydrogenase: 126736058; 2-oxoisovalerate dehydrogenase E2 component (dihydrolipoyl transacylase): Dbct.
  Oxaloacetate <=> L-Aspartate. L-Aspartate + 2-Oxoglutarate <=> Oxaloacetate + L-Glutamate (R00355, EC 2.6.1.1). Catalysed by aspartate aminotransferase, cytoplasmic: Got1; aspartate aminotransferase, mitochondrial: Got2, 126749414, 126750387.
  4-Methyl-2-oxopentanoate <=> L-Leucine. L-Leucine + 2-Oxoglutarate <=> 4-Methyl-2-oxopentanoate + L-Glutamate (R01090, EC 2.6.1.42). Catalysed by branched-chain amino acid aminotransferase: Bcat.
  4-Methyl-2-oxopentanoate => 3-Methylbutanoyl-CoA. 4-Methyl-2-oxopentanoate + CoA + NAD+ <=> 3-Methylbutanoyl-CoA + CO2 + NADH + H+ (R01651, EC 1.2.1.25). Catalysed by 2-oxoisovalerate dehydrogenase E1 component subunit alpha: BckdhA; 2-oxoisovalerate dehydrogenase E1 component subunit beta: BckdhB; dihydrolipoyl dehydrogenase: 126736058; 2-oxoisovalerate dehydrogenase E2 component (dihydrolipoyl transacylase): Dbct.
  L-Alanine <=> Pyruvate. L-Alanine + Glyoxylate <=> Pyruvate + Glycine (R00369, EC 2.6.1.44). Catalysed by alanine-glyoxylate transaminase / (R)-3-amino-2-methylpropionate-pyruvate transaminase: 126735200; alanine-glyoxylate transaminase / serine-glyoxylate transaminase / serine-pyruvate transaminase: 126741880.
  Links 2-Oxo-5-methylthiopentanoic acid and Homomethionine. 2-Oxo-5-methylthiopentanoic acid + L-Amino acid <=> Homomethionine + 2-Oxo acid (R08622, EC 2.6.1.-). Catalysed by branched-chain amino acid aminotransferase: Bcat.
  Links 2-Oxo-6-methylthiohexanoic acid and Dihomomethionine. 2-Oxo-6-methylthiohexanoic acid + L-Amino acid <=> Dihomomethionine + 2-Oxo acid (R08626, EC 2.6.1.-). Catalysed by branched-chain amino acid aminotransferase: Bcat.

## Modules complete in this genome
  Lysine degradation, lysine => saccharopine => acetoacetyl-CoA (M00032)
  Citrate cycle, first carbon oxidation, oxaloacetate => 2-oxoglutarate (M00010)
  Citrate cycle, second carbon oxidation, 2-oxoglutarate => oxaloacetate (M00011)
  Pyruvate oxidation, pyruvate => acetyl-CoA (M00307)
